iMK_draft05 (jdtibochab/sensitivityAnalysis): Cofactor biosynthesis: Folate biosynthesis
Organism: an organism or community that the file does not name
24 reactions and 42 genes.
The model file names no subsystems; reactions are grouped by the subsystem or pathway that their identifiers have in BiGG, VMH, KEGG or MetaCyc, so a group may be only a fragment of its pathway.

reaction | equation | compartment | EC | gene rule | PMID
Dihydrofolate:NAD+ oxidoreductase | Folate + H+ + Nicotinamide adenine dinucleotide - reduced → 7,8-Dihydrofolate + Nicotinamide adenine dinucleotide | cytosol | 1.5.1.3 | CylT001087-RA or CylT004041-RA or CylT013379-RA | -
Dihydrofolate reductase (NAD+) | 7,8-Dihydrofolate + H+ + Nicotinamide adenine dinucleotide - reduced → 5,6,7,8-Tetrahydrofolate + Nicotinamide adenine dinucleotide | cytosol | 1.5.1.3 | CylT001087-RA or CylT004041-RA or CylT013379-RA | -
Formate-tetrahydrofolate ligase | 5,6,7,8-Tetrahydrofolate + ATP C10H12N5O13P3 + Formate → 10-Formyltetrahydrofolate + ADP C10H12N5O10P2 + Phosphate | cytosol | 6.3.4.3 | CylT004018-RA or CylT007387-RA or CylT007447-RA or CylT008919-RA or CylT011670-RA | -
Formyltetrahydrofolate deformylase | 10-Formyltetrahydrofolate + H2O → 5,6,7,8-Tetrahydrofolate + Formate + H+ | cytosol | 3.5.1.10 | CylT008931-RA or CylT013236-RA | -
Methenyltetrahydrofolate cyclohydrolase | 10-Formyltetrahydrofolate + H+ ⇌ 5,10-Methenyltetrahydrofolate + H2O | cytosol | 3.5.4.9 | CylT002406-RA or CylT004116-RA or CylT004726-RA or CylT007388-RA or CylT007448-RA or CylT011671-RA or CylT013737-RA or CylT015835-RA | -
Dihydrofolate reductase | 7,8-Dihydrofolate + H+ + Nicotinamide adenine dinucleotide phosphate - reduced → 5,6,7,8-Tetrahydrofolate + Nicotinamide adenine dinucleotide phosphate | cytosol | 1.5.1.3 | CylT001087-RA or CylT004041-RA or CylT004253-RA or CylT007509-RA or CylT008941-RA or CylT010854-RA or CylT013379-RA | -
5,6,7,8-Tetrahydrofolate:NAD+ oxidoreductase | Folate + 2 H+ + 2 Nicotinamide adenine dinucleotide - reduced → 5,6,7,8-Tetrahydrofolate + 2 Nicotinamide adenine dinucleotide | cytosol | 1.5.1.3 | CylT001087-RA or CylT004041-RA or CylT013379-RA | -
5,6,7,8-Tetrahydrofolate:NADP+ oxidoreductase | Folate + 2 H+ + 2 Nicotinamide adenine dinucleotide phosphate - reduced → 5,6,7,8-Tetrahydrofolate + 2 Nicotinamide adenine dinucleotide phosphate | cytosol | 1.5.1.3 | CylT001087-RA or CylT004041-RA or CylT013379-RA | -
Folate reductase | Folate + H+ + Nicotinamide adenine dinucleotide phosphate - reduced → 7,8-Dihydrofolate + Nicotinamide adenine dinucleotide phosphate | cytosol | 1.5.1.3 | CylT001087-RA or CylT004041-RA or CylT013379-RA | -
5,10-methylenetetrahydrofolate reductase (NADH) | 5,10-Methylenetetrahydrofolate + H+ + Nicotinamide adenine dinucleotide - reduced → 5-Methyltetrahydrofolate + Nicotinamide adenine dinucleotide | cytosol | 1.5.1.20 | CylT014541-RA | -
5-methyltetrahydropteroyltri-l-glutamate synthase | 5-Methyltetrahydrofolate + 2 ATP C10H12N5O13P3 + 2 L-Glutamate → 5 Methyltetrahydropteroyltri L glutamate C25H36N8O12 + 2 ADP C10H12N5O10P2 + 2 H+ + 2 Phosphate | cytosol | - | CylT005593-RA | -
5, 10 methylenetetrahydrofolate reductase NADPH | 5,10-Methylenetetrahydrofolate + H+ + Nicotinamide adenine dinucleotide phosphate - reduced → 5-Methyltetrahydrofolate + Nicotinamide adenine dinucleotide phosphate | cytosol | 1.5.1.20 | CylT014541-RA | -
Methylenetetrahydrofolate dehydrogenase (NADP) | 5,10-Methylenetetrahydrofolate + Nicotinamide adenine dinucleotide phosphate → 5,10-Methenyltetrahydrofolate + Nicotinamide adenine dinucleotide phosphate - reduced | cytosol | 1.5.1.5 | CylT002406-RA or CylT004116-RA or CylT004726-RA or CylT007388-RA or CylT007448-RA or CylT011671-RA or CylT013737-RA or CylT015835-RA | -
5,6,7,8-tetrahydrobiopterin:NADP+ oxidoreductase | 6,7-Dihydrobiopterin + H+ + Nicotinamide adenine dinucleotide phosphate - reduced ⇌ Nicotinamide adenine dinucleotide phosphate + Tetrahydrobiopterin | mitochondria | - | CylT012089-RA | -
6-hydroxymethyl-dihydropterin pyrophosphokinase | 6-hydroxymethyl dihydropterin + ATP C10H12N5O13P3 → 6-hydroxymethyl-dihydropterin pyrophosphate + AMP C10H12N5O7P + H+ | cytosol | 2.7.6.3 | CylT004253-RA or CylT007509-RA or CylT008941-RA or CylT010854-RA | -
Dihydropteroate synthase | 4-Aminobenzoate + 6-hydroxymethyl-dihydropterin pyrophosphate → Dihydropteroate + Diphosphate | cytosol | 2.5.1.15 | CylT004253-RA or CylT007509-RA or CylT008941-RA or CylT010854-RA | -
Dihydrofolate synthase | ATP C10H12N5O13P3 + Dihydropteroate + L-Glutamate → 7,8-Dihydrofolate + ADP C10H12N5O10P2 + H+ + Phosphate | cytosol | 6.3.2.12, 6.3.2.17 | CylT005593-RA | -
5 formethyltetrahydrofolate cyclo ligase | 5-Formyltetrahydrofolate + ATP C10H12N5O13P3 → 5,10-Methenyltetrahydrofolate + ADP C10H12N5O10P2 + Phosphate | cytosol | 6.3.3.2 | CylT020872-RA or CylT029979-RA | -
Methylenetetrahydrofolate dehydrogenase  NAD | 5,10-Methylenetetrahydrofolate + Nicotinamide adenine dinucleotide → 5,10-Methenyltetrahydrofolate + Nicotinamide adenine dinucleotide - reduced | cytosol | 1.5.1.15 | CylT018147-RA or CylT026070-RA | -
4-amino-4-deoxychorismate synthase | Chorismate + L-Glutamine → 4-amino-4-deoxychorismate + L-Glutamate | cytosol | 2.6.1.85 | CylT012734-RA or CylT023808-RA | -
4-aminobenzoate synthase | 4-amino-4-deoxychorismate → 4-Aminobenzoate + H+ + Pyruvate | cytosol | 4.1.3.38 | CylT001152-RA or CylT011508-RA | -
GTP cyclohydrolase I | GTP C10H12N5O14P3 + H2O → Formate + H+ + 2-Amino-4-hydroxy-6-(erythro-1,2,3-trihydroxypropyl)dihydropteridine triphosphate | cytosol | 3.5.4.16 | CylT004338-RA or CylT006018-RA or CylT013139-RA | -
6-pyruvoyltetrahydropterin synthase | 2-Amino-4-hydroxy-6-(erythro-1,2,3-trihydroxypropyl)dihydropteridine triphosphate ⇌ Inorganic triphosphate + 6-Pyruvoyl-5,6,7,8-tetrahydropterin | cytosol | 4.2.3.12 | CylT016576-RA | -
Tetrahydrofolate aminomethyltransferase  mitochondrial | H2O + 5,10-Methenyltetrahydrofolate → H+ + 5-Formyltetrahydrofolate | mitochondria | 2.1.2.10 | CylT004614-RA or CylT006192-RA or CylT007530-RA or CylT010957-RA or CylT013787-RA | -